# O-Antigen nucleotide sugar biosynthesis - Methylorubrum extorquens AM1
KEGG pathway mea00541
Organism: Methylorubrum extorquens AM1 (Prokaryotes > Bacteria > Alphaproteobacteria > Methylorubrum)
Projected from a reference pathway through KEGG orthologs, so not all of it need apply to this organism.
Class: Metabolism > Glycan biosynthesis and metabolism

## dTDP-L-Rha biosynthesis, Glc-1P => dTDP-L-Rha (module M00793, complete in this genome)
(1) D-Glucose 1-phosphate => dTDP-glucose. dTTP + D-Glucose 1-phosphate <=> Diphosphate + dTDP-glucose (R02328, EC 2.7.7.24). Catalysed by glucose-1-phosphate thymidylyltransferase: rffH (Mex_1p2397), rffH (Mex_1p4039).
(2) dTDP-glucose => dTDP-4-oxo-6-deoxy-D-glucose. dTDP-glucose <=> dTDP-4-oxo-6-deoxy-D-glucose + H2O (R06513, EC 4.2.1.46). Catalysed by dTDP-glucose 4,6-dehydratase: rffG (Mex_1p2395), rffG (Mex_1p4041).
(3) dTDP-4-oxo-6-deoxy-D-glucose <=> dTDP-4-dehydro-beta-L-rhamnose (R06514, EC 5.1.3.13). Catalysed by dTDP-4-dehydrorhamnose 3,5-epimerase: rfbC (Mex_1p0615), rfbC (Mex_1p2394), rfbC (Mex_1p4042).
(4) dTDP-4-dehydro-beta-L-rhamnose => dTDP-L-rhamnose. dTDP-L-rhamnose + NADP+ <=> dTDP-4-dehydro-beta-L-rhamnose + NADPH + H+ (R02777, EC 1.1.1.133). Catalysed by dTDP-4-dehydrorhamnose reductase: rfbD (Mex_1p2396), rfbD (Mex_1p4040).

## CMP-KDO biosynthesis, ribulose-5P => CMP-KDO (module M00063, partly present)
(1) D-Ribulose 5-phosphate <=> D-Arabinose 5-phosphate. D-Arabinose 5-phosphate <=> D-Ribulose 5-phosphate (R01530, EC 5.3.1.13). Catalysed by arabinose-5-phosphate isomerase: kdsD (Mex_1p3866).
(2) D-Arabinose 5-phosphate => 3-Deoxy-D-manno-octulosonate 8-phosphate. 3-Deoxy-D-manno-octulosonate 8-phosphate + Orthophosphate <=> Phosphoenolpyruvate + D-Arabinose 5-phosphate + H2O (R03254, EC 2.5.1.55). Catalysed by 2-dehydro-3-deoxyphosphooctonate aldolase (KDO 8-P synthase): kdsA (Mex_1p2981).
(3) 3-Deoxy-D-manno-octulosonate 8-phosphate => 3-Deoxy-D-manno-octulosonate. Reaction R03350. No gene is listed for this step.
(4) 3-Deoxy-D-manno-octulosonate => CMP-3-deoxy-D-manno-octulosonate. CTP + 3-Deoxy-D-manno-octulosonate <=> Diphosphate + CMP-3-deoxy-D-manno-octulosonate (R03351, EC 2.7.7.38). Catalysed by 3-deoxy-manno-octulosonate cytidylyltransferase (CMP-KDO synthetase): kdsB (Mex_1p0233).

## CDP-Tyv biosynthesis, Glc-1P => CDP-Par => CDP-Tyv (module M01029, partly present)
(1) D-Glucose 1-phosphate <=> CDP-glucose. CTP + D-Glucose 1-phosphate <=> Diphosphate + CDP-glucose (R00956, EC 2.7.7.33). Catalysed by glucose-1-phosphate cytidylyltransferase: rfbF (Mex_1p0612).
(2) CDP-glucose => CDP-4-dehydro-6-deoxy-D-glucose. CDP-glucose <=> CDP-4-dehydro-6-deoxy-D-glucose + H2O (R02426, EC 4.2.1.45). Catalysed by CDP-glucose 4,6-dehydratase: rfbG (Mex_1p0613).
(3) CDP-4-dehydro-6-deoxy-D-glucose => CDP-4-dehydro-3,6-dideoxy-D-glucose. Reaction R03391 or R03392. No gene is listed for this step.
(4) CDP-4-dehydro-3,6-dideoxy-D-glucose => CDP-3,6-dideoxy-D-glucose. Reaction R04265. No gene is listed for this step.
(5) CDP-3,6-dideoxy-D-glucose <=> CDP-3,6-dideoxy-D-mannose (R04266, EC 5.1.3.10). Catalysed by CDP-paratose 2-epimerase: Mex_1p0147.

## Further reactions
- UDP-glucose => UDP-glucuronate. UDP-glucose + H2O + 2 NAD+ <=> UDP-glucuronate + 2 NADH + 2 H+ (R00286, EC 1.1.1.22). Catalysed by UDPglucose 6-dehydrogenase: ugdH (Mex_1p1822), ugdH (Mex_1p3235).
- GDP-4-dehydro-6-deoxy-D-mannose => GDP-L-fucose. GDP-L-fucose + NADP+ <=> GDP-4-dehydro-6-deoxy-D-mannose + NADPH + H+ (R05692, EC 1.1.1.271). Catalysed by GDP-L-fucose synthase: fcl (Mex_1p5071).
- UDP-N-acetyl-D-mannosamine => UDP-N-acetyl-D-mannosaminouronate. UDP-N-acetyl-D-mannosamine + 2 NAD+ + H2O <=> UDP-N-acetyl-D-mannosaminouronate + 2 NADH + 2 H+ (R03317, EC 1.1.1.336). Catalysed by UDP-N-acetyl-D-mannosaminuronic acid dehydrogenase: Mex_1p5069.
- D-Mannose 1-phosphate <=> GDP-mannose. GTP + D-Mannose 1-phosphate <=> Diphosphate + GDP-mannose (R00885, EC 2.7.7.13). Catalysed by mannose-1-phosphate guanylyltransferase / mannose-6-phosphate isomerase: Mex_1p4523, algA (Mex_1p5250).
- D-Glucose 1-phosphate <=> UDP-glucose. UTP + D-Glucose 1-phosphate <=> Diphosphate + UDP-glucose (R00289, EC 2.7.7.9). Catalysed by UTP--glucose-1-phosphate uridylyltransferase: galU (Mex_1p3486).
- N-Acetyl-alpha-D-glucosamine 1-phosphate => UDP-N-acetyl-alpha-D-glucosamine. UTP + N-Acetyl-alpha-D-glucosamine 1-phosphate <=> Diphosphate + UDP-N-acetyl-alpha-D-glucosamine (R00416, EC 2.7.7.23). Catalysed by bifunctional UDP-N-acetylglucosamine pyrophosphorylase / glucosamine-1-phosphate N-acetyltransferase: putative glmU-like gene (Mex_1p4544).

## Modules complete in this genome
- dTDP-L-Rha biosynthesis, Glc-1P => dTDP-L-Rha (M00793)
